Benzoate degradation in Fusobacterium nucleatum subsp. nucleatum
Subsystem of 76856.6 (emmamglass/PATHGENN), a genome-scale metabolic model of Fusobacterium nucleatum subsp. nucleatum. It holds 5 reactions and 5 genes.
The model file names no subsystems; reactions are grouped by the subsystem or pathway that their identifiers have in BiGG, VMH, KEGG or MetaCyc, so a group may be only a fragment of its pathway.
Gene identifiers with a prefix, such as fnu:FN0204, appear to be sequence matches in KEGG and can belong to other species.

- Glutaconyl-1-CoA + H+ -> Crotonyl-CoA + CO2 in the cytosol. Glutaconyl Coenzyme A Decarboxylase (EC 4.1.1.70, 7.2.4.e), encoded by fnu:FN0204.
- cis,cis-Muconate + H+ <-> (+)-Muconolactone in the cytosol. 2,5-Dihydro-5-oxofuran-2-acetate lyase (decyclizing) (EC 5.5.1.1), encoded by rer:RER_54220.
- 4-Carboxymuconolactone + H+ -> 3-oxoadipate-enol-lactone + CO2 in the cytosol. 4-Carboxymuconolactone carboxy-lyase (EC 4.1.1.44), encoded by vbc:C5Q97_18630.
- 3-oxoadipate-enol-lactone + H2O <-> 3-Oxoadipate + H+ in the cytosol. 4-Carboxymethylbut-3-en-4-olide enol-lactonohydrolase (EC 3.1.1.24), encoded by mhyd:GTQ55_07745.
- NADPH + H+ + Acetoacetyl-CoA <-> NADP + (S)-3-Hydroxybutyryl-CoA in the cytosol. (S)-3-Hydroxybutanoyl-CoA:NADP+ oxidoreductase (EC 1.1.1.157), encoded by fnu:FN1019.